glycogen degradation I in an organism or community that the file does not name
Subsystem of GCA_003479805.1 (dienerlab/2026_strain_course), a genome-scale metabolic model of an organism or community that the file does not name. It holds 50 reactions and 4 genes.

1. sucrose glucohydrolase, EC 3.2.1.26, 3.2.1.48
   H2O + Sucrose -> D-Glucose + D-Fructose  (cytosol)
   Genes: QUHV01000004_1_46

2. ATP:D-glucose 6-phosphotransferase, EC 2.7.1.1, 2.7.1.2
   ATP + D-Glucose -> H+ + ADP + D-glucose-6-phosphate  (cytosol)

3. alpha-D-Glucose 1-phosphate 1,6-phosphomutase, EC 5.4.2.2
   Glucose-1-phosphate <-> D-glucose-6-phosphate  (cytosol)
   Genes: QUHV01000001_1_7

4. ITP:D-glucose 6-phosphotransferase, EC 2.7.1.1, 2.7.1.2
   D-Glucose + ITP -> H+ + D-glucose-6-phosphate + IDP  (cytosol)

5. dATP:D-glucose 6-phosphotransferase, EC 2.7.1.1, 2.7.1.2
   D-Glucose + dATP -> H+ + D-glucose-6-phosphate + dADP  (cytosol)

6. Amylomaltase (maltotriose), EC 2.4.1.25
   Maltose + Amylotriose <-> D-Glucose + Maltotetraose  (cytosol)
   Genes: QUHV01000007_1_46

7. Amylomaltase (maltotetraose), EC 2.4.1.25
   Maltose + Maltotetraose <-> D-Glucose + Maltopentaose  (cytosol)
   Genes: QUHV01000007_1_46

8. Amylomaltase (maltopentaose), EC 2.4.1.25
   Maltose + Maltopentaose <-> D-Glucose + Maltohexaose  (cytosol)
   Genes: QUHV01000007_1_46

9. Amylomaltase (maltohexaose), EC 2.4.1.25
   Maltose + Maltohexaose <-> D-Glucose + Maltoheptaose  (cytosol)
   Genes: QUHV01000007_1_46

10. ATP:D-fructose 6-phosphotransferase, EC 2.7.1.4
   ATP + D-Fructose -> H+ + ADP + D-fructose-6-phosphate  (cytosol)

11. ITP:D-fructose 6-phosphotransferase, EC 2.7.1.1, 2.7.1.2
   ITP + D-Fructose -> H+ + IDP + D-fructose-6-phosphate  (cytosol)

12. dATP:D-fructose 6-phosphotransferase, EC 2.7.1.1, 2.7.1.2
   D-Fructose + dATP -> H+ + D-fructose-6-phosphate + dADP  (cytosol)

13. ATP:D-fructose 6-phosphotransferase, EC 2.7.1.4
   ATP + D-Fructose -> H+ + ADP + 6-O-phosphonato-beta-D-fructofuranose  (cytosol)

14. ITP:D-fructose 6-phosphotransferase, EC 2.7.1.1, 2.7.1.2
   ITP + D-Fructose -> H+ + IDP + 6-O-phosphonato-beta-D-fructofuranose  (cytosol)

15. dATP:D-fructose 6-phosphotransferase, EC 2.7.1.1, 2.7.1.2
   D-Fructose + dATP -> H+ + dADP + 6-O-phosphonato-beta-D-fructofuranose  (cytosol)

16. D-Ribose 1,5-phosphomutase, EC 5.4.2.2
   Ribose 1-phosphate <-> ribose-5-phosphate  (cytosol)
   Genes: QUHV01000001_1_7

17. ATP:D-mannose 6-phosphotransferase, EC 2.7.1.1, 2.7.1.2
   ATP + D-Mannose -> H+ + ADP + D-mannose-6-phosphate  (cytosol)

18. ITP:D-mannose 6-phosphotransferase, EC 2.7.1.1, 2.7.1.2
   ITP + D-Mannose -> H+ + IDP + D-mannose-6-phosphate  (cytosol)

19. dATP:D-mannose 6-phosphotransferase, EC 2.7.1.1, 2.7.1.2
   dATP + D-Mannose -> H+ + D-mannose-6-phosphate + dADP  (cytosol)

20. ATP:beta-D-glucose 6-phosphotransferase, EC 2.7.1.1, 2.7.1.2
   beta-D-Glucose + ATP -> H+ + ADP + beta-D-Glucose 6-phosphate  (cytosol)

21. alpha-D-glucose 1,6-phosphomutase, EC 5.4.2.2
   Glucose-1-phosphate <-> beta-D-Glucose 6-phosphate  (cytosol)
   Genes: QUHV01000001_1_7

22. ATP:D-glucosamine 6-phosphotransferase, EC 2.7.1.1, 2.7.1.2
   ATP + GLUM -> H+ + ADP + D-Glucosamine phosphate  (cytosol)

23. ITP:D-glucosamine 6-phosphotransferase, EC 2.7.1.1, 2.7.1.2
   ITP + GLUM -> H+ + IDP + D-Glucosamine phosphate  (cytosol)

24. dATP:D-glucosamine 6-phosphotransferase, EC 2.7.1.1, 2.7.1.2
   dATP + GLUM -> H+ + D-Glucosamine phosphate + dADP  (cytosol)

25. ATP:D-hexose 6-phosphotransferase, EC 2.7.1.1, 2.7.1.2
   ATP + D-Hexose -> ADP + D-Hexose 6-phosphate  (cytosol)

26. ITP:D-hexose 6-phosphotransferase, EC 2.7.1.1, 2.7.1.2
   ITP + D-Hexose -> IDP + D-Hexose 6-phosphate  (cytosol)

27. dATP:D-hexose 6-phosphotransferase, EC 2.7.1.1, 2.7.1.2
   dATP + D-Hexose -> dADP + D-Hexose 6-phosphate  (cytosol)

28. ATP:D-hexose 6-phosphotransferase, EC 2.7.1.1, 2.7.1.2
   ATP + Sorbitol -> H+ + ADP + Sorbitol 6-phosphate  (cytosol)

29. ITP:D-hexose 6-phosphotransferase, EC 2.7.1.1, 2.7.1.2
   ITP + Sorbitol -> H+ + IDP + Sorbitol 6-phosphate  (cytosol)

30. dATP:D-hexose 6-phosphotransferase, EC 2.7.1.1, 2.7.1.2
   dATP + Sorbitol -> H+ + dADP + Sorbitol 6-phosphate  (cytosol)

31. alpha-D-Hexose 1-phosphate 1,6-phosphomutase, EC 5.4.2.2
   alpha-D-Hexose 1-phosphate <-> alpha-D-Hexose 6-phosphate  (cytosol)
   Genes: QUHV01000001_1_7

32. 1,4-alpha-D-Glucan:orthophosphate alpha-D-glucosyltransferase, EC 2.4.1.1
   Phosphate + Starch -> Glucose-1-phosphate + Amylose  (cytosol)
   Genes: QUHV01000007_1_50

33. glycogen phosphorylase, EC 2.4.1.1
   Phosphate + branching glycogen <-> Glucose-1-phosphate + glycogen(n-1)branch  (cytosol)
   Genes: QUHV01000007_1_50

34. ITP:D-glucose 6-phosphotransferase, EC 2.7.1.1, 2.7.1.2
   ITP + ALPHA-D-GLUCOSE -> H+ + IDP + 6-O-phosphonato-alpha-D-glucopyranose  (cytosol)

35. ITP:D-glucose 6-phosphotransferase, EC 2.7.1.1, 2.7.1.2
   beta-D-Glucose + ITP -> H+ + IDP + beta-D-Glucose 6-phosphate  (cytosol)

36. D-Ribose 1,5-phosphomutase, EC 5.4.2.2
   Ribose 1-phosphate <-> alpha-D-Ribose 5-phosphate  (cytosol)
   Genes: QUHV01000001_1_7

37. dATP:D-glucose 6-phosphotransferase, EC 2.7.1.1, 2.7.1.2
   dATP + ALPHA-D-GLUCOSE -> H+ + dADP + 6-O-phosphonato-alpha-D-glucopyranose  (cytosol)

38. dATP:D-glucose 6-phosphotransferase, EC 2.7.1.1, 2.7.1.2
   beta-D-Glucose + dATP -> H+ + dADP + beta-D-Glucose 6-phosphate  (cytosol)

39. ATP:D-mannose 6-phosphotransferase, EC 2.7.1.1, 2.7.1.2
   ATP + ALPHA-D-MANNOSE -> H+ + ADP + D-mannose-6-phosphate  (cytosol)

40. ATP:D-mannose 6-phosphotransferase, EC 2.7.1.1, 2.7.1.2
   ATP + beta-D-Mannose -> H+ + ADP + D-mannose-6-phosphate  (cytosol)

41. ITP:D-mannose 6-phosphotransferase, EC 2.7.1.1, 2.7.1.2
   ITP + ALPHA-D-MANNOSE -> H+ + IDP + D-mannose-6-phosphate  (cytosol)

42. ITP:D-mannose 6-phosphotransferase, EC 2.7.1.1, 2.7.1.2
   ITP + beta-D-Mannose -> H+ + IDP + D-mannose-6-phosphate  (cytosol)

43. dATP:D-mannose 6-phosphotransferase, EC 2.7.1.1, 2.7.1.2
   dATP + ALPHA-D-MANNOSE -> H+ + D-mannose-6-phosphate + dADP  (cytosol)

44. dATP:D-mannose 6-phosphotransferase, EC 2.7.1.1, 2.7.1.2
   dATP + beta-D-Mannose -> H+ + D-mannose-6-phosphate + dADP  (cytosol)

45. ATP:alpha-D-glucose 6-phosphotransferase, EC 2.7.1.1, 2.7.1.2
   ATP + ALPHA-D-GLUCOSE -> H+ + ADP + 6-O-phosphonato-alpha-D-glucopyranose  (cytosol)

46. ATP:D-glucosamine 6-phosphotransferase, EC 2.7.1.1, 2.7.1.2
   ATP + beta-D-Glucosamine -> H+ + ADP + D-Glucosamine phosphate  (cytosol)

47. ITP:D-glucosamine 6-phosphotransferase, EC 2.7.1.1, 2.7.1.2
   ITP + beta-D-Glucosamine -> H+ + IDP + D-Glucosamine phosphate  (cytosol)

48. dATP:D-glucosamine 6-phosphotransferase, EC 2.7.1.1, 2.7.1.2
   dATP + beta-D-Glucosamine -> H+ + D-Glucosamine phosphate + dADP  (cytosol)

49. ATP:D-fructose 6-phosphotransferase, EC 2.7.1.4
   ATP + FRUCTOSE -> H+ + ADP + 6-O-phosphonato-beta-D-fructofuranose  (cytosol)

50. R06185, EC 2.4.1.1
   Phosphate + Dextrin -> Glucose-1-phosphate + Amylose  (cytosol)
   Genes: QUHV01000007_1_50